A KEGG organism pathway
Organism: Olea europaea var. sylvestris (wild olive) (Eukaryotes > Plants > Eudicots > Olive family) (part 2 of 14)
Derived from the reference map by orthology, which does not show that the pathway is active here.

[Reaction sequence 5]
Step 10: From the product of step 8: Sedoheptulose 1,7-bisphosphate <=> Sedoheptulose 7-phosphate. Sedoheptulose 1,7-bisphosphate + H2O <=> Sedoheptulose 7-phosphate + Orthophosphate (R01845, EC 3.1.3.37). Catalysed by sedoheptulose-bisphosphatase: 111397888, 111405986.
Step 11: Sedoheptulose 7-phosphate + D-Glyceraldehyde 3-phosphate <=> D-Ribose 5-phosphate + D-Xylulose 5-phosphate (R01641, EC 2.2.1.1). Catalysed by transketolase: 111382887, 111396879, 111402337.
Step 12: D-Ribose 5-phosphate <=> D-Ribulose 5-phosphate (R01056, EC 5.3.1.6). Catalysed by ribose 5-phosphate isomerase A: 111381371, 111392528, 111395438, 111411637, 111412901.
Step 13: From the product of step 11: D-Xylulose 5-phosphate <=> D-Ribulose 5-phosphate. D-Ribulose 5-phosphate <=> D-Xylulose 5-phosphate (R01529, EC 5.1.3.1). Catalysed by ribulose-phosphate 3-epimerase: 111367989, 111384669, 111396911.
Step 14: D-Ribulose 5-phosphate <=> D-Ribulose 1,5-bisphosphate. ATP + D-Ribulose 5-phosphate <=> ADP + D-Ribulose 1,5-bisphosphate (R01523, EC 2.7.1.19). Catalysed by phosphoribulokinase: 111367764, 111373043.

[Reaction sequence 6 (genes listed for only part of it)]
Step 1: L-Phenylalanine <=> trans-Cinnamate. L-Phenylalanine <=> trans-Cinnamate + Ammonia (R00697, EC 4.3.1.24). Catalysed by phenylalanine ammonia-lyase: 111399604, 111402181, 111403111.
Step 2: trans-Cinnamate <=> 4-Coumarate. trans-Cinnamate + [Reduced NADPH---hemoprotein reductase] + Oxygen <=> 4-Coumarate + [Oxidized NADPH---hemoprotein reductase] + H2O (R02253, EC 1.14.14.91). Catalysed by trans-cinnamate 4-monooxygenase: 111372687, 111377181, 111393218.
Step 3: New starting compound: L-Tyrosine <=> 4-Coumarate. Reaction R00737. No gene is listed for this step.
Step 4: 4-Coumarate <=> p-Coumaroyl-CoA. ATP + 4-Coumarate + CoA <=> AMP + Diphosphate + p-Coumaroyl-CoA (R01616, EC 6.2.1.12). Catalysed by 4-coumarate--CoA ligase: 111367091, 111367176, 111374427, 111382421, 111385307, 111387309, 111399142, 111400911, 111405191, 111409278, 111410584, 111412792.
Step 5: p-Coumaroyl-CoA <=> 4-Hydroxycinnamyl aldehyde. 4-Hydroxycinnamyl aldehyde + CoA + NADP+ <=> p-Coumaroyl-CoA + NADPH + H+ (R01615, EC 1.2.1.44). Catalysed by cinnamoyl-CoA reductase: 111365297, 111375374, 111401874.
Step 6: 4-Hydroxycinnamyl aldehyde <=> 4-Coumaryl alcohol. 4-Hydroxycinnamyl aldehyde + NADPH + H+ <=> 4-Coumaryl alcohol + NADP+ (R07437, EC 1.1.1.195). Catalysed by cinnamyl-alcohol dehydrogenase: 111367214, 111367566, 111387805, 111388752, 111401145, 111410149, 111410227; cinnamyl-alcohol dehydrogenase: 111370037, 111384963, 111392058, 111398096, 111412354.
Step 7: From the product of step 4: p-Coumaroyl-CoA <=> 4-Coumaroylshikimate. p-Coumaroyl-CoA + Shikimate <=> CoA + 4-Coumaroylshikimate (R02416, EC 2.3.1.133). Catalysed by shikimate O-hydroxycinnamoyltransferase: 111368470, 111375382, 111377116, 111377122, 111379817, 111380387, 111381127, 111382475, 111390675, 111391849, 111396239, 111397170, 111397779, 111403060, 111403373, 111403793, 111404589, 111404591, 111406772.
Step 8: 4-Coumaroylshikimate <=> 5-O-Caffeoylshikimic acid. 4-Coumaroylshikimate + [Reduced NADPH---hemoprotein reductase] + Oxygen <=> 5-O-Caffeoylshikimic acid + [Oxidized NADPH---hemoprotein reductase] + H2O (R06582, EC 1.14.14.96). Catalysed by 5-O-(4-coumaroyl)-D-quinate 3'-monooxygenase: 111391169, 111401521.
Step 9: 5-O-Caffeoylshikimic acid <=> Caffeoyl-CoA. 5-O-Caffeoylshikimic acid + CoA <=> Caffeoyl-CoA + Shikimate (R07433, EC 2.3.1.133). Catalysed by shikimate O-hydroxycinnamoyltransferase: 111368470, 111375382, 111377116, 111377122, 111379817, 111380387, 111381127, 111382475, 111390675, 111391849, 111396239, 111397170, 111397779, 111403060, 111403373, 111403793, 111404589, 111404591, 111406772.
Step 10: Caffeoyl-CoA <=> Feruloyl-CoA. S-Adenosyl-L-methionine + Caffeoyl-CoA <=> S-Adenosyl-L-homocysteine + Feruloyl-CoA (R01942, EC 2.1.1.104). Catalysed by caffeoyl-CoA O-methyltransferase: 111366375, 111387945, 111391870, 111392356, 111411999.
Step 11: Feruloyl-CoA <=> Coniferyl aldehyde. Coniferyl aldehyde + CoA + NADP+ <=> Feruloyl-CoA + NADPH + H+ (R02193, EC 1.2.1.44). Catalysed by cinnamoyl-CoA reductase: 111365297, 111375374, 111401874.
Step 12: Coniferyl aldehyde <=> Coniferyl alcohol. Coniferyl alcohol + NADP+ <=> Coniferyl aldehyde + NADPH + H+ (R02593, EC 1.1.1.195). Catalysed by cinnamyl-alcohol dehydrogenase: 111367214, 111367566, 111387805, 111388752, 111401145, 111410149, 111410227; cinnamyl-alcohol dehydrogenase: 111370037, 111384963, 111392058, 111398096, 111412354.
Step 13: From the product of step 11: Coniferyl aldehyde <=> 5-Hydroxyconiferaldehyde. Coniferyl aldehyde + NADPH + H+ + Oxygen <=> 5-Hydroxyconiferaldehyde + NADP+ + H2O (R06572, EC 1.14.13.-). Catalysed by ferulate-5-hydroxylase: 111367389.
Step 14: 5-Hydroxyconiferaldehyde <=> Sinapoyl aldehyde. 5-Hydroxyconiferaldehyde + S-Adenosyl-L-methionine <=> Sinapoyl aldehyde + S-Adenosyl-L-homocysteine (R06576, EC 2.1.1.68). Catalysed by caffeic acid 3-O-methyltransferase / acetylserotonin O-methyltransferase / flavone 3'-O-methyltransferase: 111367736, 111397542.
Step 15: Sinapoyl aldehyde <=> Sinapyl alcohol. Sinapyl alcohol + NADP+ <=> Sinapoyl aldehyde + NADPH + H+ (R03918, EC 1.1.1.195). Catalysed by cinnamyl-alcohol dehydrogenase: 111367214, 111367566, 111387805, 111388752, 111401145, 111410149, 111410227; cinnamyl-alcohol dehydrogenase: 111370037, 111384963, 111392058, 111398096, 111412354.

[Reaction sequence 7]
Step 1: Phytyl diphosphate + Homogentisate <=> 2-Methyl-6-phytylquinol. Phytyl diphosphate + Homogentisate <=> 2-Methyl-6-phytylquinol + Diphosphate + CO2 (R07500, EC 2.5.1.115). Catalysed by homogentisate phytyltransferase / homogentisate geranylgeranyltransferase: 111402203.
Step 2: 2-Methyl-6-phytylquinol <=> 2,3-Dimethyl-5-phytylquinol. 2-Methyl-6-phytylquinol + S-Adenosyl-L-methionine <=> 2,3-Dimethyl-5-phytylquinol + S-Adenosyl-L-homocysteine (R07501, EC 2.1.1.295). Catalysed by MPBQ/MSBQ methyltransferase: 111375743.
Step 3: 2,3-Dimethyl-5-phytylquinol <=> gamma-Tocopherol (R07502, EC 5.5.1.24). Catalysed by tocopherol cyclase: 111385234.
Step 4: gamma-Tocopherol <=> alpha-Tocopherol. S-Adenosyl-L-methionine + gamma-Tocopherol <=> S-Adenosyl-L-homocysteine + alpha-Tocopherol (R07236, EC 2.1.1.95). Catalysed by tocopherol O-methyltransferase: 111381589.
Step 5: From the product of step 1: 2-Methyl-6-phytylquinol <=> delta-Tocopherol (R07503, EC 5.5.1.24). Catalysed by tocopherol cyclase: 111385234.
Step 6: delta-Tocopherol <=> beta-Tocopherol. delta-Tocopherol + S-Adenosyl-L-methionine <=> beta-Tocopherol + S-Adenosyl-L-homocysteine (R07504, EC 2.1.1.95). Catalysed by tocopherol O-methyltransferase: 111381589.
Step 7: From the substrate of step 1: Geranylgeranyl diphosphate + Homogentisate <=> 6-Geranylgeranyl-2-methylbenzene-1,4-diol. Geranylgeranyl diphosphate + Homogentisate <=> Diphosphate + 6-Geranylgeranyl-2-methylbenzene-1,4-diol + CO2 (R10708, EC 2.5.1.116). Catalysed by homogentisate phytyltransferase / homogentisate geranylgeranyltransferase: 111402203.
Step 8: 6-Geranylgeranyl-2-methylbenzene-1,4-diol <=> 6-Geranylgeranyl-2,3-dimethylbenzene-1,4-diol. S-Adenosyl-L-methionine + 6-Geranylgeranyl-2-methylbenzene-1,4-diol <=> S-Adenosyl-L-homocysteine + 6-Geranylgeranyl-2,3-dimethylbenzene-1,4-diol (R10710, EC 2.1.1.295). Catalysed by MPBQ/MSBQ methyltransferase: 111375743.
Step 9: 6-Geranylgeranyl-2,3-dimethylbenzene-1,4-diol <=> gamma-Tocotrienol. gamma-Tocotrienol <=> 6-Geranylgeranyl-2,3-dimethylbenzene-1,4-diol (R10624, EC 5.5.1.24). Catalysed by tocopherol cyclase: 111385234.
Step 10: gamma-Tocotrienol <=> alpha-Tocotrienol. S-Adenosyl-L-methionine + gamma-Tocotrienol <=> S-Adenosyl-L-homocysteine + alpha-Tocotrienol (R10491, EC 2.1.1.95). Catalysed by tocopherol O-methyltransferase: 111381589.
Step 11: From the product of step 7: 6-Geranylgeranyl-2-methylbenzene-1,4-diol <=> delta-Tocotrienol. delta-Tocotrienol <=> 6-Geranylgeranyl-2-methylbenzene-1,4-diol (R10623, EC 5.5.1.24). Catalysed by tocopherol cyclase: 111385234.
Step 12: delta-Tocotrienol <=> beta-Tocotrienol. S-Adenosyl-L-methionine + delta-Tocotrienol <=> S-Adenosyl-L-homocysteine + beta-Tocotrienol (R10492, EC 2.1.1.95). Catalysed by tocopherol O-methyltransferase: 111381589.

[Reaction sequence 8]
Step 1: beta-D-Glucose 6-phosphate <=> D-Glucono-1,5-lactone 6-phosphate. beta-D-Glucose 6-phosphate + NADP+ <=> D-Glucono-1,5-lactone 6-phosphate + NADPH + H+ (R02736, EC 1.1.1.363, 1.1.1.49). Catalysed by glucose-6-phosphate 1-dehydrogenase: 111370909, 111375924, 111376337, 111391859, 111409286. Alternatively: beta-D-Glucose 6-phosphate + NAD+ <=> D-Glucono-1,5-lactone 6-phosphate + NADH + H+ (R10907, EC 1.1.1.363). Catalysed by glucose-6-phosphate 1-dehydrogenase: 111370909, 111375924, 111376337, 111391859, 111409286.
Step 2: D-Glucono-1,5-lactone 6-phosphate <=> 6-Phospho-D-gluconate. D-Glucono-1,5-lactone 6-phosphate + H2O <=> 6-Phospho-D-gluconate (R02035, EC 3.1.1.31). Catalysed by 6-phosphogluconolactonase: 111372942, 111380736, 111383123, 111396226, 111402909, 111406600, 111412442.
Step 3: 6-Phospho-D-gluconate <=> D-Ribulose 5-phosphate. 6-Phospho-D-gluconate + NADP+ <=> D-Ribulose 5-phosphate + CO2 + NADPH + H+ (R01528, EC 1.1.1.44). Catalysed by 6-phosphogluconate dehydrogenase: 111366911, 111368466, 111373339, 111387596, 111400949, 111405153, 111407604. Alternatively: 6-Phospho-D-gluconate + NAD+ <=> D-Ribulose 5-phosphate + CO2 + NADH + H+ (R10221, EC 1.1.1.343). Catalysed by 6-phosphogluconate dehydrogenase: 111366911, 111368466, 111373339, 111387596, 111400949, 111405153, 111407604.
Step 4: D-Ribulose 5-phosphate <=> D-Xylulose 5-phosphate. Reaction R01529 (111367989, 111384669, 111396911), as in step 13 of reaction sequence 5.
Step 5: From the product of step 3: D-Ribulose 5-phosphate <=> D-Ribose 5-phosphate. Reaction R01056 (111381371, 111392528, 111395438, 111411637, 111412901), as in step 12 of reaction sequence 5.
Step 6: D-Ribose 5-phosphate + D-Xylulose 5-phosphate <=> Sedoheptulose 7-phosphate + D-Glyceraldehyde 3-phosphate. Reaction R01641 (111382887, 111396879, 111402337), as in step 11 of reaction sequence 5.
Step 7: Sedoheptulose 7-phosphate + D-Glyceraldehyde 3-phosphate <=> D-Erythrose 4-phosphate + D-Fructose 6-phosphate. Reaction R08575 (111385873, 111406210), as in step 9 of reaction sequence 5.
Step 8: D-Erythrose 4-phosphate + D-Xylulose 5-phosphate <=> D-Fructose 6-phosphate + D-Glyceraldehyde 3-phosphate. Reaction R01067 (111382887, 111396879, 111402337), as in step 7 of reaction sequence 5.
Step 9: D-Fructose 6-phosphate <=> alpha-D-Glucose 6-phosphate. alpha-D-Glucose 6-phosphate <=> D-Fructose 6-phosphate (R13199, EC 5.3.1.9). Catalysed by glucose-6-phosphate isomerase: 111389042, 111394542, 111408935.
Step 10: alpha-D-Glucose 6-phosphate <=> beta-D-Glucose 6-phosphate (R02739, EC 5.1.3.15, 5.3.1.9). Catalysed by glucose-6-phosphate 1-epimerase: 111378054, 111379617, 111383824, 111390904, 111401439, 111402202, 111411699; glucose-6-phosphate isomerase: 111389042, 111394542, 111408935.

[Reaction sequence 9]
Step 1: Pyruvate <=> (S)-2-Acetolactate. (S)-2-Acetolactate + CO2 <=> 2 Pyruvate (R00226, EC 2.2.1.6). Catalysed by acetolactate synthase I/II/III large subunit: 111373931, 111378188; acetolactate synthase I/III small subunit: 111384494, 111393569.
Step 2: (S)-2-Acetolactate <=> 3-Hydroxy-3-methyl-2-oxobutanoic acid (R05071, EC 1.1.1.86). Catalysed by ketol-acid reductoisomerase: 111383656.
Step 3: 3-Hydroxy-3-methyl-2-oxobutanoic acid => (R)-2,3-Dihydroxy-3-methylbutanoate. (R)-2,3-Dihydroxy-3-methylbutanoate + NADP+ <=> 3-Hydroxy-3-methyl-2-oxobutanoic acid + NADPH + H+ (R04440, EC 1.1.1.86). Catalysed by ketol-acid reductoisomerase: 111383656.
* Alternative to steps 2-3: (S)-2-Acetolactate => (R)-2,3-Dihydroxy-3-methylbutanoate. (R)-2,3-Dihydroxy-3-methylbutanoate + NADP+ <=> (S)-2-Acetolactate + NADPH + H+ (R04439, EC 1.1.1.86). Catalysed by ketol-acid reductoisomerase: 111383656.
Step 4: (R)-2,3-Dihydroxy-3-methylbutanoate <=> 3-Methyl-2-oxobutanoic acid. (R)-2,3-Dihydroxy-3-methylbutanoate <=> 3-Methyl-2-oxobutanoic acid + H2O (R04441, EC 4.2.1.9). Catalysed by dihydroxy-acid dehydratase: 111379435.
Step 5: 3-Methyl-2-oxobutanoic acid <=> L-Valine. L-Valine + 2-Oxoglutarate <=> 3-Methyl-2-oxobutanoic acid + L-Glutamate (R01214, EC 2.6.1.42). Catalysed by branched-chain amino acid aminotransferase: 111367271, 111389017, 111401023, 111401025, 111410850.
Step 6: New starting compound: 2-Oxobutanoate <=> (S)-2-Aceto-2-hydroxybutanoate. Pyruvate + 2-Oxobutanoate <=> (S)-2-Aceto-2-hydroxybutanoate + CO2 (R08648, EC 2.2.1.6). Catalysed by acetolactate synthase I/II/III large subunit: 111373931, 111378188; acetolactate synthase I/III small subunit: 111384494, 111393569.
Step 7: (S)-2-Aceto-2-hydroxybutanoate <=> (R)-3-Hydroxy-3-methyl-2-oxopentanoate (R05069, EC 1.1.1.86). Catalysed by ketol-acid reductoisomerase: 111383656.
Step 8: (R)-3-Hydroxy-3-methyl-2-oxopentanoate => (R)-2,3-Dihydroxy-3-methylpentanoate. (R)-2,3-Dihydroxy-3-methylpentanoate + NADP+ <=> (R)-3-Hydroxy-3-methyl-2-oxopentanoate + NADPH + H+ (R05068, EC 1.1.1.86). Catalysed by ketol-acid reductoisomerase: 111383656.
Step 9: (R)-2,3-Dihydroxy-3-methylpentanoate <=> (S)-3-Methyl-2-oxopentanoic acid. (R)-2,3-Dihydroxy-3-methylpentanoate <=> (S)-3-Methyl-2-oxopentanoic acid + H2O (R05070, EC 4.2.1.9). Catalysed by dihydroxy-acid dehydratase: 111379435.
Step 10: (S)-3-Methyl-2-oxopentanoic acid <=> L-Isoleucine. L-Isoleucine + 2-Oxoglutarate <=> (S)-3-Methyl-2-oxopentanoic acid + L-Glutamate (R02199, EC 2.6.1.42). Catalysed by branched-chain amino acid aminotransferase: 111367271, 111389017, 111401023, 111401025, 111410850.

[Reaction sequence 10]
Step 1: alpha-D-Glucose <=> alpha-D-Glucose 6-phosphate. ATP + alpha-D-Glucose <=> ADP + alpha-D-Glucose 6-phosphate (R01786, EC 2.7.1.1). Catalysed by hexokinase: 111366501, 111376020, 111391695, 111392003, 111399420, 111401279, 111407843, 111408546, 111411893.
Step 2: alpha-D-Glucose 6-phosphate <=> D-Fructose 6-phosphate. Reaction R13199 (111389042, 111394542, 111408935), as in step 9 of reaction sequence 8.
Step 3: D-Fructose 6-phosphate <=> D-Fructose 1,6-bisphosphate. ATP + D-Fructose 6-phosphate <=> ADP + D-Fructose 1,6-bisphosphate (R00756, EC 2.7.1.11). Catalysed by 6-phosphofructokinase 1: 111368653, 111390505, 111391144, 111401166, 111405548, 111411240.
Step 4: D-Fructose 1,6-bisphosphate <=> Glycerone phosphate + D-Glyceraldehyde 3-phosphate. Reaction R01068 (111369275, 111369437, 111377341, 111378620, 111383018, 111394571, 111410094, 111412098, 111412769), as in step 5 of reaction sequence 5.
Step 5: Glycerone phosphate <=> D-Glyceraldehyde 3-phosphate. Reaction R01015 (111394567, 111397483, 111406009, 111412094), as in step 4 of reaction sequence 5.
Step 6: D-Glyceraldehyde 3-phosphate <=> 3-Phospho-D-glyceroyl phosphate. Reaction R01061 (111385093, 111385724, 111387807, 111395862, 111396129, 111396283, 111398866, 111406289), as in step 3 of reaction sequence 5. Alternatively: Reaction R01063 (111380808, 111405940), as in step 3 of reaction sequence 5.
Step 7: 3-Phospho-D-glyceroyl phosphate <=> 3-Phospho-D-glycerate. Reaction R01512 (111368568, 111381504, 111384649, 111384652, 111395866, 111403114), as in step 2 of reaction sequence 5.
Step 8: 3-Phospho-D-glycerate <=> 2-Phospho-D-glycerate. 2-Phospho-D-glycerate <=> 3-Phospho-D-glycerate (R01518, EC 5.4.2.11, 5.4.2.12). Catalysed by 2,3-bisphosphoglycerate-dependent phosphoglycerate mutase: 111367517, 111386032, 111391082, 111408884; 2,3-bisphosphoglycerate-independent phosphoglycerate mutase: 111370397, 111384008, 111412289; 2,3-bisphosphoglycerate-dependent phosphoglycerate mutase: 111365852, 111410352.
Step 9: 2-Phospho-D-glycerate <=> Phosphoenolpyruvate. 2-Phospho-D-glycerate <=> Phosphoenolpyruvate + H2O (R00658, EC 4.2.1.11). Catalysed by enolase 1/2/3: 111369448, 111376249, 111386136, 111405903, 111412743.
Step 10: Phosphoenolpyruvate <=> Pyruvate. ATP + Pyruvate <=> ADP + Phosphoenolpyruvate (R00200, EC 2.7.1.40). Catalysed by pyruvate kinase: 111369458, 111371820, 111373217, 111375183, 111378493, 111378565, 111382616, 111382619, 111385070, 111388622, 111391901, 111393067, 111399029, 111402964, 111404116, 111405920, 111405921, 111407493.

[Reaction sequence 11 (genes listed for only part of it)]
Step 1: Geranylgeranyl diphosphate <=> Prephytoene diphosphate. 2 Geranylgeranyl diphosphate <=> Diphosphate + Prephytoene diphosphate (R02065, EC 2.5.1.32). Catalysed by 15-cis-phytoene synthase: 111397178, 111405835, 111408680.
Step 2: Prephytoene diphosphate <=> 15-cis-Phytoene. Prephytoene diphosphate <=> Diphosphate + 15-cis-Phytoene (R04218, EC 2.5.1.32). Catalysed by 15-cis-phytoene synthase: 111397178, 111405835, 111408680.
Step 3: 15-cis-Phytoene <=> 15,9'-dicis-Phytofluene. 15-cis-Phytoene + Plastoquinone <=> 15,9'-dicis-Phytofluene + Plastoquinol (R09653, EC 1.3.5.5). Catalysed by 15-cis-phytoene desaturase: 111400390.
Step 4: 15,9'-dicis-Phytofluene <=> 9,15,9'-tricis-zeta-Carotene. 15,9'-dicis-Phytofluene + Plastoquinone <=> 9,15,9'-tricis-zeta-Carotene + Plastoquinol (R09654, EC 1.3.5.5). Catalysed by 15-cis-phytoene desaturase: 111400390.
Step 5: 9,15,9'-tricis-zeta-Carotene <=> 9,9'-dicis-zeta-Carotene (R09655, EC 5.2.1.12). Catalysed by zeta-carotene isomerase: 111374624, 111376575.
Step 6: 9,9'-dicis-zeta-Carotene <=> 7,9,9'-tricis-Neurosporene. 9,9'-dicis-zeta-Carotene + Quinone <=> 7,9,9'-tricis-Neurosporene + Hydroquinone (R09656, EC 1.3.5.6). Catalysed by zeta-carotene desaturase: 111379201, 111379204.
Step 7: 7,9,9'-tricis-Neurosporene <=> 7,9,7',9'-tetracis-Lycopene. 7,9,9'-tricis-Neurosporene + Quinone <=> 7,9,7',9'-tetracis-Lycopene + Hydroquinone (R09658, EC 1.3.5.6). Catalysed by zeta-carotene desaturase: 111379201, 111379204.
Step 8: 7,9,7',9'-tetracis-Lycopene <=> Lycopene (R07512, EC 5.2.1.13). Catalysed by prolycopene isomerase: 111392821.
Step 9: From the product of step 2: 15-cis-Phytoene <=> all-trans-Phytofluene. Reaction R09692. No gene is listed for this step.
Step 10: all-trans-Phytofluene <=> all-trans-zeta-Carotene. all-trans-Phytofluene + Acceptor <=> all-trans-zeta-Carotene + Reduced acceptor (R04787, EC 1.3.5.5). Catalysed by 15-cis-phytoene desaturase: 111400390.
Step 11: all-trans-zeta-Carotene <=> all-trans-Neurosporene. all-trans-zeta-Carotene + Reduced acceptor + Oxygen <=> all-trans-Neurosporene + 2 H2O + Acceptor (R04798, EC 1.3.5.6). Catalysed by zeta-carotene desaturase: 111379201, 111379204.
Step 12: all-trans-Neurosporene <=> Lycopene. all-trans-Neurosporene + Reduced acceptor + Oxygen <=> Lycopene + Acceptor + 2 H2O (R04800, EC 1.3.5.6). Catalysed by zeta-carotene desaturase: 111379201, 111379204.

[Reaction sequence 12]
Step 1: D-Ribulose 1,5-bisphosphate <=> 2-Phosphoglycolate + 3-Phospho-D-glycerate. D-Ribulose 1,5-bisphosphate + Oxygen <=> 3-Phospho-D-glycerate + 2-Phosphoglycolate (R03140, EC 4.1.1.39). Catalysed by ribulose-bisphosphate carboxylase large chain: rbcL; ribulose-bisphosphate carboxylase small chain: 111390908, 111391236, 111406925.
Step 2: 2-Phosphoglycolate <=> Glycolate. 2-Phosphoglycolate + H2O <=> Glycolate + Orthophosphate (R01334, EC 3.1.3.18). Catalysed by phosphoglycolate phosphatase: 111370693, 111370694.
Step 3: Glycolate + Oxygen <=> Glyoxylate + Hydrogen peroxide (R00475, EC 1.1.3.15). Catalysed by (S)-2-hydroxy-acid oxidase: 111366156, 111375440, 111395787, 111412236.
Step 4: Hydrogen peroxide => Oxygen. 2 Hydrogen peroxide <=> Oxygen + 2 H2O (R00009, EC 1.11.1.6). Catalysed by catalase: 111371766, 111387410, 111394484, 111394485, 111397533.
Step 5: From the product of step 3: Glyoxylate + L-Glutamate <=> 2-Oxoglutarate + Glycine. Glycine + 2-Oxoglutarate <=> Glyoxylate + L-Glutamate (R00372, EC 2.6.1.4, 2.6.1.44). Catalysed by alanine-glyoxylate transaminase / (R)-3-amino-2-methylpropionate-pyruvate transaminase: 111373090, 111383527, 111385678, 111403226, 111404063, 111407994; alanine-glyoxylate transaminase / serine-glyoxylate transaminase / serine-pyruvate transaminase: 111392000, 111411900; glutamate--glyoxylate aminotransferase: 111395357, 111404811, 111406319.
* Alternative to step 5: Glyoxylate <=> Glycine. L-Alanine + Glyoxylate <=> Pyruvate + Glycine (R00369, EC 2.6.1.44). Catalysed by alanine-glyoxylate transaminase / (R)-3-amino-2-methylpropionate-pyruvate transaminase: 111373090, 111383527, 111385678, 111403226, 111404063, 111407994; alanine-glyoxylate transaminase / serine-glyoxylate transaminase / serine-pyruvate transaminase: 111392000, 111411900; glutamate--glyoxylate aminotransferase: 111395357, 111404811, 111406319.
Step 6: Glycine <=> L-Serine. 5,10-Methylenetetrahydrofolate + Glycine + H2O <=> Tetrahydrofolate + L-Serine (R00945, EC 2.1.2.1). Catalysed by glycine hydroxymethyltransferase: 111371711, 111372617, 111381529, 111383402, 111385239, 111390838, 111393690, 111397761, 111404354, 111409073, 111411787.
Step 7: L-Serine + Glyoxylate <=> Hydroxypyruvate + Glycine (R00588, EC 2.6.1.45). Catalysed by alanine-glyoxylate transaminase / serine-glyoxylate transaminase / serine-pyruvate transaminase: 111392000, 111411900.
Step 8: Hydroxypyruvate <=> D-Glycerate. D-Glycerate + NAD+ <=> Hydroxypyruvate + NADH + H+ (R01388, EC 1.1.1.29, 1.1.1.81). Catalysed by glycerate dehydrogenase: 111412189; glyoxylate/hydroxypyruvate reductase: 111374942, 111379042. Alternatively: D-Glycerate + NADP+ <=> Hydroxypyruvate + NADPH + H+ (R01392, EC 1.1.1.79, 1.1.1.81). Catalysed by glyoxylate/hydroxypyruvate reductase: 111374942, 111379042; glyoxylate/succinic semialdehyde reductase: 111393721, 111406258.
Step 9: D-Glycerate <=> 3-Phospho-D-glycerate. ATP + D-Glycerate <=> ADP + 3-Phospho-D-glycerate (R01514, EC 2.7.1.31). Catalysed by D-glycerate 3-kinase: 111366254, 111379496.
Step 10: From the product of step 7: Glycine <=> Ammonia. Glycine + Tetrahydrofolate + NAD+ <=> 5,10-Methylenetetrahydrofolate + Ammonia + CO2 + NADH + H+ (R01221, EC 1.4.1.27). Catalysed by glycine cleavage system P protein (glycine dehydrogenase): 111373556; dihydrolipoyl dehydrogenase: 111371034, 111371329, 111376811, 111379960, 111389678, 111397370, 111409974; glycine cleavage system T protein (aminomethyltransferase): 111370689, 111376655, 111402424; glycine cleavage system H protein: 111368306, 111407293.

[Reaction sequence 13]
Step 1: 5-Phospho-alpha-D-ribose 1-diphosphate <=> 1-(5-Phospho-D-ribosyl)-ATP. 1-(5-Phospho-D-ribosyl)-ATP + Diphosphate <=> ATP + 5-Phospho-alpha-D-ribose 1-diphosphate (R01071, EC 2.4.2.17). Catalysed by ATP phosphoribosyltransferase: 111387382, 111394289, 111409827.
Step 2: 1-(5-Phospho-D-ribosyl)-ATP <=> Phosphoribosyl-AMP. 1-(5-Phospho-D-ribosyl)-ATP + H2O <=> Phosphoribosyl-AMP + Diphosphate (R04035, EC 3.6.1.31). Catalysed by phosphoribosyl-AMP cyclohydrolase / phosphoribosyl-ATP pyrophosphohydrolase: 111405290.
Step 3: Phosphoribosyl-AMP <=> 5-(5-Phospho-D-ribosylaminoformimino)-1-(5-phosphoribosyl)-imidazole-4-carboxamide. Phosphoribosyl-AMP + H2O <=> 5-(5-Phospho-D-ribosylaminoformimino)-1-(5-phosphoribosyl)-imidazole-4-carboxamide (R04037, EC 3.5.4.19). Catalysed by phosphoribosyl-AMP cyclohydrolase / phosphoribosyl-ATP pyrophosphohydrolase: 111405290.
Step 4: 5-(5-Phospho-D-ribosylaminoformimino)-1-(5-phosphoribosyl)-imidazole-4-carboxamide <=> N-(5'-Phospho-D-1'-ribulosylformimino)-5-amino-1-(5''-phospho-D-ribosyl)-4-imidazolecarboxamide (R04640, EC 5.3.1.16). Catalysed by phosphoribosylformimino-5-aminoimidazole carboxamide ribotide isomerase: 111412576.
Step 5: N-(5'-Phospho-D-1'-ribulosylformimino)-5-amino-1-(5''-phospho-D-ribosyl)-4-imidazolecarboxamide <=> D-erythro-1-(Imidazol-4-yl)glycerol 3-phosphate. N-(5'-Phospho-D-1'-ribulosylformimino)-5-amino-1-(5''-phospho-D-ribosyl)-4-imidazolecarboxamide + L-Glutamine <=> D-erythro-1-(Imidazol-4-yl)glycerol 3-phosphate + 1-(5'-Phosphoribosyl)-5-amino-4-imidazolecarboxamide + L-Glutamate (R04558, EC 4.3.2.10). Catalysed by imidazole glycerol-phosphate synthase: 111376508, 111397347.
Step 6: D-erythro-1-(Imidazol-4-yl)glycerol 3-phosphate <=> 3-(Imidazol-4-yl)-2-oxopropyl phosphate. D-erythro-1-(Imidazol-4-yl)glycerol 3-phosphate <=> 3-(Imidazol-4-yl)-2-oxopropyl phosphate + H2O (R03457, EC 4.2.1.19). Catalysed by imidazoleglycerol-phosphate dehydratase: 111382996, 111393547.
Step 7: 3-(Imidazol-4-yl)-2-oxopropyl phosphate <=> L-Histidinol phosphate. L-Histidinol phosphate + 2-Oxoglutarate <=> 3-(Imidazol-4-yl)-2-oxopropyl phosphate + L-Glutamate (R03243, EC 2.6.1.9). Catalysed by histidinol-phosphate aminotransferase: 111387936.
Step 8: L-Histidinol phosphate <=> L-Histidinol. L-Histidinol phosphate + H2O <=> L-Histidinol + Orthophosphate (R03013, EC 3.1.3.15). Catalysed by inositol-phosphate phosphatase / L-galactose 1-phosphate phosphatase / histidinol-phosphatase: 111394577, 111412108.
Step 9: L-Histidinol <=> L-Histidinal. L-Histidinol + NAD+ <=> L-Histidinal + NADH + H+ (R03012, EC 1.1.1.23). Catalysed by histidinol dehydrogenase: 111384226, 111401524.
Step 10: L-Histidinal <=> L-Histidine. L-Histidinal + H2O + NAD+ <=> L-Histidine + NADH + H+ (R01163, EC 1.1.1.23). Catalysed by histidinol dehydrogenase: 111384226, 111401524.

[Reaction sequence 14 (genes listed for only part of it)]
Step 1: L-Methionine <=> S-Adenosyl-L-methionine. Orthophosphate + Diphosphate + S-Adenosyl-L-methionine <=> ATP + L-Methionine + H2O (R00177, EC 2.5.1.6). Catalysed by S-adenosylmethionine synthetase: 111372200, 111381563, 111382863, 111387563, 111389750, 111390594, 111396063, 111403119, 111403537, 111409846, 111409847.
Step 2: S-Adenosyl-L-methionine <=> S-Adenosylmethioninamine. S-Adenosyl-L-methionine + H+ <=> S-Adenosylmethioninamine + CO2 (R00178, EC 4.1.1.50). Catalysed by S-adenosylmethionine decarboxylase: 111367905, 111376184, 111376192, 111380320, 111383011, 111383289, 111387162, 111387163, 111390679, 111391544, 111396244, 111404633.
Step 3: S-Adenosylmethioninamine <=> 5'-Methylthioadenosine. S-Adenosylmethioninamine + Putrescine <=> 5'-Methylthioadenosine + Spermidine (R01920, EC 2.5.1.16). Catalysed by spermidine synthase: 111385068, 111396130.
Step 4: 5'-Methylthioadenosine <=> 5-Methylthio-D-ribose. 5'-Methylthioadenosine + H2O <=> Adenine + 5-Methylthio-D-ribose (R01401, EC 3.2.2.16). Catalysed by 5'-methylthioadenosine nucleosidase: 111388561, 111410104.
Step 5: 5-Methylthio-D-ribose <=> S-Methyl-5-thio-D-ribose 1-phosphate. ATP + 5-Methylthio-D-ribose <=> ADP + S-Methyl-5-thio-D-ribose 1-phosphate (R04143, EC 2.7.1.100). Catalysed by 5-methylthioribose kinase: 111381051, 111381057, 111410639.
Step 6: S-Methyl-5-thio-D-ribose 1-phosphate <=> S-Methyl-5-thio-D-ribulose 1-phosphate (R04420, EC 5.3.1.23). Catalysed by methylthioribose-1-phosphate isomerase: 111411437.
Step 7: S-Methyl-5-thio-D-ribulose 1-phosphate <=> 2,3-Diketo-5-methylthiopentyl-1-phosphate. S-Methyl-5-thio-D-ribulose 1-phosphate <=> 2,3-Diketo-5-methylthiopentyl-1-phosphate + H2O (R07392, EC 4.2.1.109). Catalysed by methylthioribulose 1-phosphate dehydratase / enolase-phosphatase E1: 111380407, 111395622.
Step 8: 2,3-Diketo-5-methylthiopentyl-1-phosphate <=> 2-Hydroxy-3-keto-5-methylthiopentenyl-1-phosphate. Reaction R07393. No gene is listed for this step.
Step 9: 2-Hydroxy-3-keto-5-methylthiopentenyl-1-phosphate <=> 1,2-Dihydroxy-5-(methylthio)pent-1-en-3-one. Reaction R07394. No gene is listed for this step.
* Alternative to steps 8-9: 2,3-Diketo-5-methylthiopentyl-1-phosphate <=> 1,2-Dihydroxy-5-(methylthio)pent-1-en-3-one. 2,3-Diketo-5-methylthiopentyl-1-phosphate + H2O <=> 1,2-Dihydroxy-5-(methylthio)pent-1-en-3-one + Orthophosphate (R07395, EC 3.1.3.77). Catalysed by methylthioribulose 1-phosphate dehydratase / enolase-phosphatase E1: 111380407, 111395622.
Step 10: 1,2-Dihydroxy-5-(methylthio)pent-1-en-3-one <=> 4-Methylthio-2-oxobutanoic acid. 1,2-Dihydroxy-5-(methylthio)pent-1-en-3-one + Oxygen <=> 4-Methylthio-2-oxobutanoic acid + Formate (R07364, EC 1.13.11.54). Catalysed by 1,2-dihydroxy-3-keto-5-methylthiopentene dioxygenase: 111371704, 111371705, 111393695.
Step 11: 4-Methylthio-2-oxobutanoic acid => L-Methionine. 4-Methylthio-2-oxobutanoic acid + L-Glutamate <=> L-Methionine + 2-Oxoglutarate (R07396, EC 2.6.1.5). Catalysed by tyrosine aminotransferase: 111367454, 111368893, 111395464. Alternatively: L-Glutamine + 4-Methylthio-2-oxobutanoic acid <=> 2-Oxoglutaramate + L-Methionine (R12507, EC 2.6.1.117). Catalysed by L-glutamine---4-(methylsulfanyl)-2-oxobutanoate aminotransferase: 111397468.

[Reaction sequence 15]
Step 1: L-Glutamate <=> L-Glutamyl-tRNA(Glu). tRNA(Glu) + L-Glutamate + ATP <=> L-Glutamyl-tRNA(Glu) + Diphosphate + AMP (R05578, EC 6.1.1.17). Catalysed by glutamyl-tRNA synthetase: 111377628, 111385168, 111410513.
Step 2: L-Glutamyl-tRNA(Glu) <=> (S)-4-Amino-5-oxopentanoate. L-Glutamyl-tRNA(Glu) + NADPH + H+ <=> (S)-4-Amino-5-oxopentanoate + tRNA(Glu) + NADP+ (R04109, EC 1.2.1.70). Catalysed by glutamyl-tRNA reductase: 111384017, 111384904, 111393088, 111410189, 111412572.
Step 3: (S)-4-Amino-5-oxopentanoate <=> 5-Aminolevulinate. 5-Aminolevulinate <=> (S)-4-Amino-5-oxopentanoate (R02272, EC 5.4.3.8). Catalysed by glutamate-1-semialdehyde 2,1-aminomutase: 111385406.
Step 4: 5-Aminolevulinate <=> Porphobilinogen. 2 5-Aminolevulinate <=> Porphobilinogen + 2 H2O (R00036, EC 4.2.1.24). Catalysed by porphobilinogen synthase: 111381849.
Step 5: Porphobilinogen <=> Hydroxymethylbilane. 4 Porphobilinogen + H2O <=> Hydroxymethylbilane + 4 Ammonia (R00084, EC 2.5.1.61). Catalysed by hydroxymethylbilane synthase: 111372990, 111407117.
Step 6: Hydroxymethylbilane <=> Uroporphyrinogen III. Hydroxymethylbilane <=> Uroporphyrinogen III + H2O (R03165, EC 4.2.1.75). Catalysed by uroporphyrinogen-III synthase: 111374216.
Step 7: Uroporphyrinogen III <=> Coproporphyrinogen III. Uroporphyrinogen III <=> Coproporphyrinogen III + 4 CO2 (R03197, EC 4.1.1.37). Catalysed by uroporphyrinogen decarboxylase: 111370830, 111395569, 111397665.
Step 8: Coproporphyrinogen III <=> Protoporphyrinogen IX. Coproporphyrinogen III + Oxygen <=> Protoporphyrinogen IX + 2 CO2 + 2 H2O (R03220, EC 1.3.3.3). Catalysed by coproporphyrinogen III oxidase: 111374989, 111401860.

This pathway is Metabolic pathways - Olea europaea var. sylvestris (wild olive).
KEGG pathway oeu01100
